Pathway: Glycerolipid metabolism - Escherichia coli K-12 BW2952
KEGG pathway ebw00561
Organism: Escherichia coli K-12 BW2952 (Prokaryotes > Bacteria > Enterobacteria > Escherichia)
The steps and any description are KEGG's general ones. This genome's genes are matched to them by orthology.
Class: Metabolism > Lipid metabolism

Reactions
sn-Glycerol 3-phosphate => 1-Acyl-sn-glycerol 3-phosphate. sn-Glycerol 3-phosphate + Acyl-CoA <=> 1-Acyl-sn-glycerol 3-phosphate + CoA (R00851, EC 2.3.1.15). Catalysed by glycerol-3-phosphate O-acyltransferase: plsB (BWG_3754).
1-Acyl-sn-glycerol 3-phosphate => Phosphatidate. Phosphatidate + CoA <=> 1-Acyl-sn-glycerol 3-phosphate + Acyl-CoA (R02241, EC 2.3.1.51). Catalysed by 1-acyl-sn-glycerol-3-phosphate acyltransferase: plsC (BWG_2731).
Glycerol => sn-Glycerol 3-phosphate. ATP + Glycerol <=> ADP + sn-Glycerol 3-phosphate (R00847, EC 2.7.1.30). Catalysed by glycerol kinase: glpK (BWG_3595).
Acyl phosphate + sn-Glycerol 3-phosphate => 1-Acyl-sn-glycerol 3-phosphate. Acyl phosphate + sn-Glycerol 3-phosphate <=> 1-Acyl-sn-glycerol 3-phosphate + Orthophosphate (R12241, EC 2.3.1.275). Catalysed by acyl phosphate:glycerol-3-phosphate acyltransferase: ygiH (BWG_2770).
1,2-Diacyl-sn-glycerol => Phosphatidate. ATP + 1,2-Diacyl-sn-glycerol <=> ADP + Phosphatidate (R02240, EC 2.7.1.107). Catalysed by diacylglycerol kinase (ATP): dgkA (BWG_3755).
Digalactosyl-diacylglycerol => 1,2-Diacyl-3-beta-D-galactosyl-sn-glycerol. Digalactosyl-diacylglycerol + H2O <=> 1,2-Diacyl-3-beta-D-galactosyl-sn-glycerol + D-Galactose (R04470, EC 3.2.1.22). Catalysed by alpha-galactosidase: melA (BWG_3832).
Glycerol <=> Glycerone. Glycerol + NAD+ <=> Glycerone + NADH + H+ (R01034, EC 1.1.1.6). Catalysed by glycerol dehydrogenase: gldA (BWG_3614).
Glycerone => Glycerone phosphate. Phosphoenolpyruvate + Glycerone <=> Pyruvate + Glycerone phosphate (R01012, EC 2.7.1.121). Catalysed by phosphoenolpyruvate---glycerone phosphotransferase subunit DhaK: dhaK (BWG_1025); phosphoenolpyruvate---glycerone phosphotransferase subunit DhaL: dhaL (BWG_1024); phosphoenolpyruvate---glycerone phosphotransferase subunit DhaM: dhaM (BWG_1023).
D-Glycerate => 2-Phospho-D-glycerate. D-Glycerate + ATP <=> 2-Phospho-D-glycerate + ADP (R08572, EC 2.7.1.165). Catalysed by glycerate 2-kinase: garK (BWG_2830), glxK (BWG_0390).
Acyl-[acyl-carrier protein] => Acyl phosphate. Acyl-[acyl-carrier protein] + Orthophosphate <=> Acyl phosphate + Acyl-carrier protein (R12240, EC 2.3.1.274). Catalysed by phosphate acyltransferase: plsX (BWG_0938).
